One subsystem of AGORA 1.03 Nevskia ramosa DSM 11499, a genome-scale metabolic model of Nevskia ramosa DSM 11499: 5 reactions and 7 genes.

1. 3-Hydroxyisobutyryl-Coenzyme A Hydrolase, EC 3.1.2.4
   3-hydroxypropanoyl-CoA(4-) + H2O -> 3-hydroxypropionate + CoA + H+  (cytosol)
   Genes: g.207204.CDS.2006

2. Aminobutyraldehyde Dehydrogenase, EC 1.2.1.-, 1.2.1.19, 1.2.1.3
   4-Aminobutanal + H2O + NAD+ -> 4-Aminobutanoate + 2 H+ + NADH  (cytosol)
   Genes: (g.207204.CDS.3430 or g.207204.CDS.3322 or g.207204.CDS.331 or g.207204.CDS.2827) or g.207204.CDS.1154

3. 4-Aminobutyraldehyde:nad[c]+ oxidoreductase
   4-Aminobutanal + H2O + NADP+ <-> 4-Aminobutanoate + 2 H+ + NADPH  (cytosol)
   Genes: g.207204.CDS.3430 or g.207204.CDS.331 or g.207204.CDS.3322 or g.207204.CDS.2827

4. Aspartate 1-Decarboxylase, EC 4.1.1.11, 4.1.1.15
   L-aspartate(1-) + H+ -> beta-alanine + CO2  (cytosol)
   Genes: g.207204.CDS.1995

5. Beta-Aminopropion Aldehyde:NAD+ Oxidoreductase
   beta-Aminopropion aldehyde + H2O + NAD+ -> beta-alanine + 2 H+ + NADH  (cytosol)
   Genes: g.207204.CDS.2827 or g.207204.CDS.3430 or g.207204.CDS.3322 or g.207204.CDS.331

Genes: g.207204.CDS.2006, g.207204.CDS.3430, g.207204.CDS.3322, g.207204.CDS.331, g.207204.CDS.2827, g.207204.CDS.1154, g.207204.CDS.1995

Subsystem: beta-Alanine metabolism